One subsystem of 486698.10 (emmamglass/ProbioticsAndWomensHealth), a genome-scale metabolic model of Mycobacterium riyadhense: 4 reactions and 9 genes.
The model file names no subsystems; reactions are grouped by the subsystem or pathway that their identifiers have in BiGG, VMH, KEGG or MetaCyc, so a group may be only a fragment of its pathway.
The model names genes by KEGG entries, such as mkn:MKAN_08225. These are probably homologs, not this organism's own genes.

- 2,4-Diaminopentanoate + H2O + NADP <=> 2-Amino-4-oxopentanoate + NADPH + NH3 + H+ in the cytosol. D-Threo-2,4-Diaminopentanoate:Nadp+ Oxidoreductase(Deaminating) (EC 1.4.1.12), encoded by mkn:MKAN_08225 or mdu:MDUV_00200 or myo:OEM_49800 or mpa:MAP_2013c or mmm:W7S_09835 or mmi:MMAR_5250 or mir:OCQ_15750 or mmi:MMAR_4582.
- H2O + NAD + 2,4-Diaminopentanoate <=> NADH + NH3 + H+ + 2-Amino-4-oxopentanoate in the cytosol. D-threo-2,4-diaminopentanoate:NAD+ oxidoreductase (deaminating) (EC 1.4.1.12), encoded by mkn:MKAN_08225 or mdu:MDUV_00200 or myo:OEM_49800 or mpa:MAP_2013c or mmm:W7S_09835 or mmi:MMAR_5250 or mir:OCQ_15750 or mmi:MMAR_4582.
- D-Arginine + H2O + O2 => 2-Oxo-5-guanidinopentanoate + NH3 + H2O2 in the cytosol. D-Arginine:oxygen oxidoreductase (deaminating) (EC 1.4.3.3), encoded by mmic:RN08_2116.
- D-Ornithine + H2O + O2 => 2-Oxo-5-aminovalerate + NH3 + H2O2 in the cytosol. D-Ornithine:oxygen oxidoreductase (deaminating) (EC 1.4.3.3), encoded by mmic:RN08_2116.

Subsystem: D-Arginine and D-ornithine metabolism